Pentose phosphate pathway in an organism or community that the file does not name
Subsystem of 1496.3076.PATRIC.KEGGprot.bhi (csbl/cdifficile_diet_interactions), a genome-scale metabolic model of an organism or community that the file does not name. It holds 16 reactions and 34 genes.
The model file names no subsystems; reactions are grouped by the subsystem or pathway that their identifiers have in BiGG, VMH, KEGG or MetaCyc, so a group may be only a fragment of its pathway.
Identifiers like cdc:CD196_2876 are KEGG genes, often of other species, which seem to stand in for this genome's matching genes.

1. ATP:(R)-glycerate 2-phosphotransferase, EC 2.7.1.-, 2.7.1.165, 2.7.1.31
   Glycerate + ATP <-> 2-Phospho-D-glycerate + ADP + H+  (cytosol)
   Genes: cdc:CD196_2876 or caer:CSV91_07250

2. D-Arabino-Hex-3-Ulose-6-Phosphate Isomerase, EC 5.3.1.27
   D-arabino-6-Phospho-hex-3-ulose <-> 6-O-phosphonato-beta-D-fructofuranose  (cytosol)
   Genes: mfv:Mfer_1158 or mthr:MSTHT_0838 or ast:Asulf_00165

3. D-Fructose 6-phosphate:D-glyceraldehyde-3-phosphate glycolaldehyde transferase, EC 2.2.1.1
   D-Xylulose5-phosphate + D-Erythrose4-phosphate <-> Glyceraldehyde3-phosphate + 6-O-phosphonato-beta-D-fructofuranose  (cytosol)
   Genes: rfa:A3L23_04943 or cdf:CD630_23210 or cdf:CD630_34590 or apv:Apar_0129 or cdf:CD630_34600 or cdf:CD630_23220

4. Transketolase, EC 2.2.1.1
   D-Xylulose5-phosphate + alpha-D-Ribose 5-phosphate <-> Sedoheptulose7-phosphate + Glyceraldehyde3-phosphate  (cytosol)
   Genes: rfa:A3L23_04943 or cdf:CD630_23210 or cdf:CD630_34590 or apv:Apar_0129 or cdf:CD630_34600 or cdf:CD630_23220

5. 2-Dehydro-3-Deoxy-D-Gluconate-6-Phosphate D-Glyceraldehyde-3-Phosphate-Lyase, EC 4.1.2.-, 4.1.2.14
   2-Keto-3-deoxy-6-phosphogluconate <-> Pyruvate + Glyceraldehyde3-phosphate  (cytosol)
   Genes: cdc:CD196_3441 or str:Sterm_0677

6. Transaldolase, EC 2.2.1.2
   Glyceraldehyde3-phosphate + Sedoheptulose7-phosphate <-> D-fructose-6-phosphate + D-Erythrose4-phosphate  (cytosol)
   Genes: pbq:C3V37_00130 or jeh:EJN90_09355 or cdf:CD630_23290

7. 2-Deoxy-D-Ribose-5-Phosphate Acetaldehyde-Lyase (D-Glyceraldehyde-3-Phosphate-Forming), EC 4.1.2.4
   deoxyribose-5-phosphate <-> Acetaldehyde + Glyceraldehyde3-phosphate  (cytosol)
   Genes: cdf:CD630_15020

8. Phosphoglucomutase, EC 5.4.2.2, 5.4.2.7
   Ribose 1-phosphate <-> alpha-D-Ribose 5-phosphate  (cytosol)
   Genes: cdf:CD630_27800 or salx:SALLE_v1c03860 or cdc:CD196_1083 or cdf:CD630_15770

9. Phosphogluconate Dehydrogenase (Decarboxylating), EC 1.1.1.351, 1.1.1.44
   6-Phospho-D-gluconate + NADP <-> NADPH + CO2 + D-Ribulose5-phosphate  (cytosol)
   Genes: snu:SPNA45_01674 or mkr:MKOR_00050

10. 5-phosphoribose isomerase, EC 5.3.1.6
   ribose-5-phosphate <-> D-Ribulose5-phosphate  (cytosol)
   Genes: hor:Hore_17930 or cdf:CD630_34800 or cdf:CD630_23200

11. Erythrose-4-Phosphate Epimerase, EC 5.1.3.1
   D-Ribulose5-phosphate <-> D-Xylulose5-phosphate  (cytosol)
   Genes: cdf:CD630_23190 or cdf:CD630_25750 or ciu:G4D55_19145

12. Ribokinase, EC 2.7.1.15
   ATP + D-Ribose <-> ADP + H+ + ribose-5-phosphate  (cytosol)
   Genes: cdc:CD196_0315 or pvl:AOB99_08105 or mbj:KQ51_01759

13. 5-phosphoribose pyrophosphorylase, EC 2.7.6.1
   ATP + ribose-5-phosphate <-> AMP + H+ + PRPP  (cytosol)
   Genes: cdf:CD630_35140

14. 2-Deoxy-D-ribose 1-phosphate 1,5-phosphomutase, EC 5.4.2.7
   deoxyribose-1-phosphate <-> deoxyribose-5-phosphate  (cytosol)
   Genes: cdc:CD196_1083

15. Deoxyribokinase, EC 2.7.1.15
   deoxyribose-5-phosphate + ADP + H+ <-> Thyminose + ATP  (cytosol)
   Genes: cdc:CD196_0315 or pvl:AOB99_08105 or mbj:KQ51_01759

16. ATP:2-dehydro-3-deoxy-D-gluconate 6-phosphotransferase, EC 2.7.1.45
   ATP + 2-keto-3-deoxygluconate <-> 2-Dehydro-3-deoxy-D-galactonate 6-phosphate + ADP + H+  (cytosol)
   Genes: cdc:CD196_3453